One subsystem of 1432_or_mb1_mdr_rdr_dp_mb2_lib_bz_fix (JorgeAEP/JorgeEspejel_MasterThesis), a genome-scale metabolic model of an organism or community that the file does not name: 44 reactions and 68 genes.
The model file names no subsystems; reactions are grouped by the subsystem or pathway that their identifiers have in BiGG, VMH, KEGG or MetaCyc, so a group may be only a fragment of its pathway.

reaction | equation | compartment | EC | gene rule | PMID
Acetylornithine deacetylase | N2-Acetyl-L-ornithine + H2O -> Acetate + Ornithine | cytosol | 3.5.1.14, 3.5.1.16 | KOCFGI_02917 or KOCFGI_03742 or KOCFGI_05008 or KOCFGI_05581 | -
Ornithine carbamoyltransferase | Carbamoyl phosphate + Ornithine <-> L-Citrulline + H+ + Phosphate | cytosol | 2.1.3.3 | KOCFGI_03688 | -
Argininosuccinate synthase | L-Aspartate + ATP + L-Citrulline -> AMP + N(omega)-(L-Arginino)succinate + H+ + Diphosphate | cytosol | 6.3.4.5 | KOCFGI_02993 | -
Argininosuccinate lyase | N(omega)-(L-Arginino)succinate <-> L-Arginine + Fumarate | cytosol | 4.3.2.1 | KOCFGI_02890 | -
Arginine racemase | L-Arginine <-> D-Arginine | cytosol | - | - | -
L Arginine pyruvate transaminase | L-Arginine + Pyruvate <-> 2-Oxoarginine + L-Alanine | cytosol | 2.6.1.84 | KOCFGI_04776 | -
Oxoarginine decarboxylase | 2-Oxoarginine + H+ -> CO2 + 4-Guanidinobutanal | cytosol | 4.1.1.75 | KOCFGI_03734 or KOCFGI_05904 | -
4 Guanidinobutanoate | 4-Guanidinobutanal + H2O + NAD+ -> 4 Guanidinobutanoate + 2 H+ + NADH | cytosol | 1.2.1.54 | KOCFGI_05847 | -
4-Guanidinobutanoate amidinohydrolase | 4 Guanidinobutanoate + H2O -> 4-Aminobutanoate + Urea | cytosol | 3.5.3.7 | KOCFGI_06050 | -
4-aminobutyrate transaminase | 4-Aminobutanoate + 2-Oxoglutarate -> L-Glutamate + Succinic semialdehyde | cytosol | 2.6.1.19 | KOCFGI_03687 or KOCFGI_03990 or KOCFGI_04084 or KOCFGI_05455 or KOCFGI_05538 or KOCFGI_05755 | -
N-acetylglutamate synthase | Acetyl-CoA + L-Glutamate -> N-Acetyl-L-glutamate + CoA + H+ | cytosol | 2.3.1.1 | KOCFGI_01690 or KOCFGI_02917 | -
Acetylglutamate kinase | N-Acetyl-L-glutamate + ATP -> N-Acetyl-L-glutamyl 5-phosphate + ADP | cytosol | 2.7.2.8 | KOCFGI_03645 | -
N-acetyl-g-glutamyl-phosphate reductase | N-Acetyl-L-glutamate 5-semialdehyde + NADP+ + Phosphate <-> N-Acetyl-L-glutamyl 5-phosphate + H+ + NADPH | cytosol | 1.2.1.38 | KOCFGI_00728 | -
Acetylornithine transaminase | N2-Acetyl-L-ornithine + 2-Oxoglutarate <-> N-Acetyl-L-glutamate 5-semialdehyde + L-Glutamate | cytosol | 2.6.1.11 | KOCFGI_03687 or KOCFGI_03990 or KOCFGI_04779 or KOCFGI_05455 or KOCFGI_05538 | -
N-acetylornithine deacetylase | N-Acetyl-L-glutamate 5-semialdehyde + H2O -> Acetate + L-Glutamate 5-semialdehyde | cytosol | - | KOCFGI_05008 | -
Ornithine transaminase | 2-Oxoglutarate + Ornithine <-> L-Glutamate 5-semialdehyde + L-Glutamate | cytosol | 2.6.1.13 | KOCFGI_02837 or KOCFGI_03687 | -
Glutamate 5-kinase | ATP + L-Glutamate -> ADP + L-Glutamate 5-phosphate | cytosol | 2.7.2.11 | KOCFGI_03149 | -
Glutamate-5-semialdehyde dehydrogenase | L-Glutamate 5-phosphate + H+ + NADPH -> L-Glutamate 5-semialdehyde + NADP+ + Phosphate | cytosol | 1.2.1.41 | KOCFGI_03150 | -
Succinate-semialdehyde dehydrogenase (NAD) | H2O + NAD+ + Succinic semialdehyde -> 2 H+ + NADH + Succinate | cytosol | 1.2.1.16, 1.2.1.24 | KOCFGI_01861 or KOCFGI_03210 or KOCFGI_04379 or KOCFGI_04403 or KOCFGI_04831 or KOCFGI_05539 or KOCFGI_05833 | -
Succinate-semialdehyde dehydrogenase (NADP) | H2O + NADP+ + Succinic semialdehyde -> 2 H+ + NADPH + Succinate | cytosol | 1.2.1.16, 1.2.1.79 | KOCFGI_01861 or KOCFGI_03210 or KOCFGI_03974 or KOCFGI_04072 or KOCFGI_04286 or KOCFGI_04379 or KOCFGI_04403 or KOCFGI_04597 or KOCFGI_04831 or KOCFGI_05539 or KOCFGI_05668 or KOCFGI_05833 | -
Ornithine Decarboxylase | H+ + Ornithine -> CO2 + Putrescine | cytosol | 4.1.1.17 | KOCFGI_02487 | -
Putrescine acetyltransferase | Acetyl-CoA + Putrescine -> N Acetylputrescine + CoA + H+ | cytosol | 2.3.1.57 | KOCFGI_00143 or KOCFGI_02629 | -
N acetylputrescine oxygen oxireductase  deaminating | N Acetylputrescine + H2O + O2 -> Hydrogen peroxide + N4 Acetylaminobutanal + Ammonium | cytosol | 1.4.3.4 | - | -
N4 AcetylaminobutanalNAD oxidoreductase | H2O + N4 Acetylaminobutanal + NAD+ -> 4 Acetamidobutanoate + 2 H+ + NADH | cytosol | 1.2.1.3 | KOCFGI_00338 or KOCFGI_02047 or KOCFGI_02553 or KOCFGI_04047 or KOCFGI_04688 or KOCFGI_05162 or KOCFGI_05362 | -
Putrescine Transaminase | 2-Oxoglutarate + Putrescine -> 4-Aminobutanal + L-Glutamate | cytosol | 2.6.1.29, 2.6.1.82 | KOCFGI_00525 or KOCFGI_05455 | -
Aminobutyraldehyde dehydrogenase | 4-Aminobutanal + H2O + NAD+ -> 4-Aminobutanoate + 2 H+ + NADH | cytosol | 1.2.1.-, 1.2.1.19, 1.2.1.3 | KOCFGI_00338 or KOCFGI_01907 or KOCFGI_02047 or KOCFGI_02553 or KOCFGI_04047 or KOCFGI_04415 or KOCFGI_04597 or KOCFGI_05162 or KOCFGI_05362 or KOCFGI_05847 | -
Spermidine synthase | S-Adenosylmethioninamine + Putrescine -> 5-Methylthioadenosine + H+ + Spermidine | cytosol | 2.5.1.16 | KOCFGI_04278 | -
Methylthioadenosine nucleosidase | 5-Methylthioadenosine + H2O -> 5-Methylthio-D-ribose + Adenine | cytosol | 3.2.2.16, 3.2.2.9 | KOCFGI_03532 | -
5-methylthioribose kinase | 5-Methylthio-D-ribose + ATP -> 5-Methylthio-5-deoxy-D-ribose 1-phosphate + ADP + H+ | cytosol | 2.7.1.100 | - | -
5-methylthioribose-1-phosphate isomerase | 5-Methylthio-5-deoxy-D-ribose 1-phosphate <-> 5-Methylthio-5-deoxy-D-ribulose 1-phosphate | cytosol | 5.3.1.23 | - | -
Adenosylmethionine decarboxylase | S-Adenosyl-L-methionine + H+ -> S-Adenosylmethioninamine + CO2 | cytosol | 4.1.1.50 | - | -
Agmatinase | Agmatine + H2O -> Putrescine + Urea | cytosol | 3.5.3.11 | KOCFGI_00729 | -
Aminopeptidase (pro-gly) | H2O + L-Prolinylglycine -> Glycine + L-Proline | cytosol | - | KOCFGI_00505 or KOCFGI_00650 or KOCFGI_03347 | -
Proline dehydrogenase | FAD + L-Proline -> 1-Pyrroline-5-carboxylate + FADH2 + H+ | cytosol | 1.5.-.-, 1.5.99.8 | KOCFGI_02723 | -
1-pyrroline-5-carboxylate dehydrogenase | 1-Pyrroline-5-carboxylate + 2 H2O + NAD+ -> L-Glutamate + H+ + NADH | cytosol | 1.2.1.88, 1.5.1.12 | KOCFGI_02561 or KOCFGI_02723 | -
Pyrroline-5-carboxylate reductase | 1-Pyrroline-5-carboxylate + 2 H+ + NADPH -> NADP+ + L-Proline | cytosol | 1.5.1.2 | KOCFGI_02036 | -
Proline dehydrogenase (q8) | L-Proline + Ubiquinone-8 -> 1-Pyrroline-5-carboxylate + H+ + Ubiquinol-8 | cytosol | - | KOCFGI_02723 | -
Pyrroline-5-carboxylate reductase(nadh) | 1-Pyrroline-5-carboxylate + 2 H+ + NADH -> NAD+ + L-Proline | cytosol | 1.5.1.2, 1.5.99.8 | KOCFGI_02036 | -
PROR | L-Proline <-> D-Proline | cytosol | - | KOCFGI_04518 or KOCFGI_04535 or KOCFGI_05988 | -
Carbamoyl-phosphate synthase (glutamine-hydrolysing) | 2 ATP + L-Glutamine + H2O + Bicarbonate -> 2 ADP + Carbamoyl phosphate + L-Glutamate + 2 H+ + Phosphate | cytosol | 6.3.5.5 | KOCFGI_01977 or KOCFGI_01992 or KOCFGI_06128 or (KOCFGI_01977 and KOCFGI_01992) | -
L erythro 4 Hydroxyglutamate2 oxoglutarate aminotransferase | 2-Oxoglutarate + L erythro 4 Hydroxyglutamate -> 4 Hydroxy 2 oxoglutarate + L-Glutamate | cytosol | 2.6.1.23 | KOCFGI_02017 or KOCFGI_03751 or KOCFGI_05549 | -
Trans-4-Hydroxy-L-proline:NAD+ 5-oxidoreductase Arginine and proline metabolism EC:1.5.1.2 | Trans 4 Hydroxy L proline + NAD+ <-> L 1 Pyrroline 3 hydroxy 5 carboxylate + 2 H+ + NADH | cytosol | 1.5.1.12, 1.5.1.2 | - | -
PY5CCR | L 1 Pyrroline 3 hydroxy 5 carboxylate + NADH + 2 H+ -> Trans 4 Hydroxy L proline + NAD+ | cytosol | - | KOCFGI_02036 | -
PY5CCR2 | L 1 Pyrroline 3 hydroxy 5 carboxylate + NADPH + 2 H+ -> Trans 4 Hydroxy L proline + NADP+ | cytosol | - | KOCFGI_02036 | -

Genes: KOCFGI_03687, KOCFGI_03990, KOCFGI_04084, KOCFGI_05455, KOCFGI_05538, KOCFGI_05755, KOCFGI_00338, KOCFGI_01907, KOCFGI_02047, KOCFGI_02553, KOCFGI_04047, KOCFGI_04415, KOCFGI_04597, KOCFGI_05162, KOCFGI_05362, KOCFGI_05847, KOCFGI_03645, KOCFGI_01690, KOCFGI_02917, KOCFGI_03742, KOCFGI_05008, KOCFGI_05581, KOCFGI_04779, KOCFGI_00729, KOCFGI_00728, KOCFGI_00505, KOCFGI_00650, KOCFGI_03347, KOCFGI_02890, KOCFGI_02993, KOCFGI_04776, KOCFGI_01977, KOCFGI_01992, KOCFGI_06128, KOCFGI_02017, KOCFGI_03751, KOCFGI_05549, KOCFGI_03150, KOCFGI_03149, KOCFGI_06050, KOCFGI_03532, KOCFGI_04688, KOCFGI_03734, KOCFGI_05904, KOCFGI_03688, KOCFGI_02487, KOCFGI_02837, KOCFGI_02561, KOCFGI_02723, KOCFGI_02036, KOCFGI_04518, KOCFGI_04535, KOCFGI_05988, KOCFGI_00143, KOCFGI_02629, KOCFGI_00525, KOCFGI_04278, KOCFGI_01861, KOCFGI_03210, KOCFGI_04379, KOCFGI_04403, KOCFGI_04831, KOCFGI_05539, KOCFGI_05833, KOCFGI_03974, KOCFGI_04072, KOCFGI_04286, KOCFGI_05668

Subsystem: Arginine and proline metabolism